Cardiolipin Biosynthesis CL(12:0/i-17:0/i-21:0/a-25:0) (SMP0268940)

Organism: Mus musculus
Category: Metabolite Pathway / Metabolic

Description
Cardiolipin (CL) is an important component of the inner mitochondrial membrane where it constitutes about 20% of the total lipid composition. It is essential for the optimal function of numerous enzymes that are involved in mitochondrial energy metabolism (Wikipedia). Cardiolipin biosynthesis occurs mainly in the mitochondria, but there also exists an alternative synthesis route for CDP-diacylglycerol that takes place in the endoplasmic reticulum. This second route may supplement this pathway. All membrane-localized enzymes are coloured dark green in the image. First, dihydroxyacetone phosphate (or glycerone phosphate) from glycolysis is used by the cytosolic enzyme glycerol-3-phosphate dehydrogenase [NAD(+)] to synthesize sn-glycerol 3-phosphate. Second, the mitochondrial outer membrane enzyme glycerol-3-phosphate acyltransferase esterifies an acyl-group to the sn-1 position of sn-glycerol 3-phosphate to form 1-acyl-sn-glycerol 3-phosphate (lysophosphatidic acid or LPA). Third, the enzyme 1-acyl-sn-glycerol-3-phosphate acyltransferase converts LPA into phosphatidic acid (PA or 1,2-diacyl-sn-glycerol 3-phosphate) by esterifying an acyl-group to the sn-2 position of the glycerol backbone. PA is then transferred to the inner mitochondrial membrane to continue cardiolipin synthesis. Fourth, magnesium-dependent phosphatidate cytidylyltransferase catalyzes the conversion of PA into CDP-diacylglycerol. Fifth, CDP-diacylglycerol--glycerol-3-phosphate 3-phosphatidyltransferase synthesizes phosphatidylglycerophosphate (PGP). Sixth, phosphatidylglycerophosphatase and protein-tyrosine phosphatase dephosphorylates PGP to form phosphatidylglycerol (PG). Last, cardiolipin synthase catalyzes the synthesis of cardiolipin by transferring a phosphatidyl group from a second CDP-diacylglycerol to PG. It requires a divalent metal cation cofactor.

References
PMID 3027100, PMID 3755721, PMID 3015943, PMID 1721057, PMID 16682971, PMID 16141072